Fructose and mannose metabolism in an organism or community that the file does not name
Subsystem of bin42.mdl (vicru93/Community-scale-metabolic-modelling-in-AD), a genome-scale metabolic model of an organism or community that the file does not name. It holds 10 reactions and 14 genes.
The model file names no subsystems; reactions are grouped by the subsystem or pathway that their identifiers have in BiGG, VMH, KEGG or MetaCyc, so a group may be only a fragment of its pathway.

- D-fructose-1-phosphate ⇌ Glycerone-phosphate + D-Glyceraldehyde in the cytosol. D-Fructose 1-phosphate D-glyceraldehyde-3-phosphate-lyase (EC 4.1.2.13), encoded by bin42.fa_assembly.RAST.CDS.475 and bin42.fa_assembly.RAST.CDS.475_mRNA. Rhea 30852, 30854; KEGG R02568; MetaNetX MNXR99460, MNXR140842.
- NAD + Sorbitol ⇌ NADH + H+ + D-Fructose in the cytosol. D-Glucitol:NAD+ 2-oxidoreductase (EC 1.1.1.14, 1.1.1.15), encoded by bin42.fa_assembly.RAST.CDS.1899_mRNA and bin42.fa_assembly.RAST.CDS.1899 and bin42.fa_assembly.RAST.CDS.1323_mRNA and bin42.fa_assembly.RAST.CDS.1323. KEGG R00875; MetaNetX MNXR138822.
- D-mannose-6-phosphate ⇌ D-Mannose1-phosphate in the cytosol. D-Mannose 6-phosphate 1,6-phosphomutase (EC 5.4.2.8), encoded by bin42.fa_assembly.RAST.CDS.481. Rhea 11143; KEGG R01818; MetaNetX MNXR101729, MNXR138640.
- GTP + D-Mannose1-phosphate → PPi + GDP-mannose in the cytosol. GTP:alpha-D-mannose-1-phosphate guanylyltransferase (EC 2.7.7.13), encoded by bin42.fa_assembly.RAST.CDS.1399 and bin42.fa_assembly.RAST.CDS.1399_mRNA. Rhea 15232; KEGG R00885; MetaNetX MNXR101375, MNXR138572.
- GDP-mannose → H2O + GDP-4-dehydro-D-rhamnose in the cytosol. GDP-mannose 4,6-hydro-lyase (GDP-4-dehydro-6-deoxy-D-mannose-forming) (EC 4.2.1.47), encoded by bin42.fa_assembly.RAST.CDS.1770_mRNA and bin42.fa_assembly.RAST.CDS.1770. Rhea 23821, 23823; KEGG R00888; MetaNetX MNXR100377.
- GDP + D-Mannose1-phosphate → Phosphate + GDP-mannose in the cytosol. GDP:D-mannose-1-phosphate guanylyltransferase (EC 2.7.7.22), encoded by bin42.fa_assembly.RAST.CDS.1399 and bin42.fa_assembly.RAST.CDS.1399_mRNA. Rhea 12908; KEGG R00883; MetaNetX MNXR138573, MNXR101376.
- H+ [extracellular space] + L-Rhamnose [extracellular space] ⇌ H+ [cytosol] + L-Rhamnose [cytosol]. L-rhamnose transport via proton symport, encoded by bin42.fa_assembly.RAST.CDS.1226_mRNA and bin42.fa_assembly.RAST.CDS.1226. Rhea 29949; MetaNetX MNXR138796.
- L-Rhamnose ⇌ L-Rhamnulose in the cytosol. L-Rhamnose ketol-isomerase (EC 5.3.1.14), encoded by bin42.fa_assembly.RAST.CDS.1225. KEGG R02437; MetaNetX MNXR138794.
- beta-L-Rhamnose ⇌ L-Rhamnulose in the cytosol. L-Rhamnose ketol-isomerase (EC 5.3.1.14), encoded by bin42.fa_assembly.RAST.CDS.1225. Rhea 23163; KEGG R02437; MetaNetX MNXR140146.
- alpha-L-Rhamnose ⇌ L-Rhamnulose in the cytosol. L-Rhamnose ketol-isomerase (EC 5.3.1.14), encoded by bin42.fa_assembly.RAST.CDS.1225. KEGG R02437.

Genes: bin42.fa_assembly.RAST.CDS.1770_mRNA, bin42.fa_assembly.RAST.CDS.1770, bin42.fa_assembly.RAST.CDS.1399, bin42.fa_assembly.RAST.CDS.1399_mRNA, bin42.fa_assembly.RAST.CDS.475, bin42.fa_assembly.RAST.CDS.475_mRNA, bin42.fa_assembly.RAST.CDS.1899_mRNA, bin42.fa_assembly.RAST.CDS.1899, bin42.fa_assembly.RAST.CDS.1323_mRNA, bin42.fa_assembly.RAST.CDS.1323, bin42.fa_assembly.RAST.CDS.1225, bin42.fa_assembly.RAST.CDS.481, bin42.fa_assembly.RAST.CDS.1226_mRNA, bin42.fa_assembly.RAST.CDS.1226